EMBL GEMs Corynebacterium ammoniagenes DSM 20306 DSM 20306 9 6: Glycolysis / Gluconeogenesis
Organism: Corynebacterium ammoniagenes DSM 20306 DSM 20306 9 6
21 reactions and 30 genes.
The model file names no subsystems; reactions are grouped by the subsystem or pathway that their identifiers have in BiGG, VMH, KEGG or MetaCyc, so a group may be only a fragment of its pathway.

reaction | equation | compartment | EC | gene rule | PMID
ENO: Enolase | D-Glycerate 2-phosphate <-> H2O + Phosphoenolpyruvate | cytosol | 4.2.1.11 | WP_003846315.1 | -
PYK: Pyruvate kinase | ADP + H+ + Phosphoenolpyruvate -> ATP + Pyruvate | cytosol | 2.7.1.40 | WP_040354346.1 | -
LDH_L: L-lactate dehydrogenase | L-Lactate + Nicotinamide adenine dinucleotide <-> H+ + Nicotinamide adenine dinucleotide - reduced + Pyruvate | cytosol | 1.1.1.27 | WP_003848143.1 | -
PDH: Pyruvate dehydrogenase | Coenzyme A + Nicotinamide adenine dinucleotide + Pyruvate -> Acetyl-CoA + CO2 + Nicotinamide adenine dinucleotide - reduced | cytosol | 2.3.1.12 | WP_003846183.1 and WP_003849127.1 and WP_075761524.1 | -
FBA: Fructose-bisphosphate aldolase | D-Fructose 1,6-bisphosphate <-> Dihydroxyacetone phosphate + Glyceraldehyde 3-phosphate | cytosol | 4.1.2.13 | WP_003847787.1 or WP_075761569.1 | -
TPI: Triose-phosphate isomerase | Dihydroxyacetone phosphate <-> Glyceraldehyde 3-phosphate | cytosol | 5.3.1.1 | WP_003845908.1 | -
F6PA: Fructose 6-phosphate aldolase | D-Fructose 6-phosphate <-> Dihydroxyacetone + Glyceraldehyde 3-phosphate | cytosol | 4.1.2 | - | -
GAPD: Glyceraldehyde-3-phosphate dehydrogenase | Glyceraldehyde 3-phosphate + Nicotinamide adenine dinucleotide + Phosphate <-> 3-Phospho-D-glyceroyl phosphate + H+ + Nicotinamide adenine dinucleotide - reduced | cytosol | 1.2.1.59 | WP_003845912.1 or WP_003846345.1 | -
PGK: Phosphoglycerate kinase | 3-Phospho-D-glycerate + ATP <-> 3-Phospho-D-glyceroyl phosphate + ADP | cytosol | 2.7.2.3 | WP_003845910.1 | -
FBP: Fructose-bisphosphatase | D-Fructose 1,6-bisphosphate + H2O -> D-Fructose 6-phosphate + Phosphate | cytosol | 3.1.3.11 | WP_003846273.1 or WP_003847444.1 | -
PGI: Glucose-6-phosphate isomerase | D-Glucose 6-phosphate <-> D-Fructose 6-phosphate | cytosol | 5.3.1.9 | WP_003846483.1 | -
GCCc: Glycine-cleavage complex | Nicotinamide adenine dinucleotide + Dihydrolipolprotein -> H+ + Nicotinamide adenine dinucleotide - reduced + Lipoylprotein | cytosol | 1.8.1.4 | WP_003846036.1 or WP_003849579.1 | -
HEX1: Hexokinase (D-glucose:ATP) | ATP + D-Glucose -> ADP + D-Glucose 6-phosphate + H+ | cytosol | 2.7.1.2 | WP_003845198.1 | -
PEPCK_re: PEPCK re | GTP + Oxaloacetate -> CO2 + GDP + Phosphoenolpyruvate | cytosol | 4.1.1.32 | WP_003847860.1 | -
PGM: Phosphoglycerate mutase | D-Glycerate 2-phosphate <-> 3-Phospho-D-glycerate | cytosol | 5.4.2.12 | WP_003846200.1 or WP_003846593.1 or WP_003849396.1 or WP_040355105.1 or WP_040355148.1 or WP_040356414.1 | -
GLBRAN2: 1,4-alpha-glucan branching enzyme (glycogen -> bglycogen) | Glycogen -> Branching glycogen | cytosol | 2.4.1.18 | WP_003848693.1 | -
GLCP2: Glycogen phosphorylase | Branching glycogen + Phosphate -> D-Glucose 1-phosphate | cytosol | 2.4.1.1 | WP_040354348.1 | -
GLGC: Glucose-1-phosphate adenylyltransferase | ATP + D-Glucose 1-phosphate + H+ -> ADPglucose + Diphosphate | cytosol | 2.7.7.27 | WP_003848557.1 | -
GLCS1: Glycogen synthase (ADPGlc) | ADPglucose -> ADP + Glycogen + H+ | cytosol | 2.4.1.21 | WP_003849245.1 | -
GLCP: Glycogen phosphorylase | Glycogen + Phosphate -> D-Glucose 1-phosphate | cytosol | - | WP_003848693.1 or WP_040354348.1 | -
GLDBRAN2: Glycogen debranching enzyme (bglycogen -> glycogen) | Branching glycogen -> Glycogen | cytosol | 2.4.1.18 | WP_040354326.1 | -

Genes: WP_003846315.1, WP_003847787.1, WP_075761569.1, WP_003846273.1, WP_003847444.1, WP_003845912.1, WP_003846345.1, WP_003846036.1, WP_003849579.1, WP_003848693.1, WP_040354348.1, WP_003849245.1, WP_040354326.1, WP_003848557.1, WP_003845198.1, WP_003848143.1, WP_003846183.1, WP_003849127.1, WP_075761524.1, WP_003847860.1, WP_003846483.1, WP_003845910.1, WP_003846200.1, WP_003846593.1, WP_003849396.1, WP_040355105.1, WP_040355148.1, WP_040356414.1, WP_040354346.1, WP_003845908.1